AGORA 1.03 Bacteroides sp. 3_1_23: Galactose metabolism
Organism: Bacteroides sp. 3_1_23
3 reactions and 48 genes.

1. b-galactosidase (LACZ), EC 3.2.1.108, 3.2.1.23
   H2O + Lactose → D-Galactose + D-glucose  (cytosol)
   Genes: 457390.3.peg.118 or (457390.3.peg.1587 and 457390.3.peg.1588) or 457390.3.peg.1693 or (457390.3.peg.1706 and 457390.3.peg.1707 and 457390.3.peg.1709) or 457390.3.peg.1831 or (457390.3.peg.1875 and 457390.3.peg.1877) or (457390.3.peg.1882 and 457390.3.peg.1884) or (457390.3.peg.1947 and 457390.3.peg.1948) or 457390.3.peg.1967 or 457390.3.peg.2246 or 457390.3.peg.2427 or 457390.3.peg.2472 or (457390.3.peg.2490 and 457390.3.peg.3143 and 457390.3.peg.3281) or 457390.3.peg.2649 or 457390.3.peg.2703 or 457390.3.peg.2783 or 457390.3.peg.2818 or 457390.3.peg.2830 or 457390.3.peg.2849 or 457390.3.peg.2956 or 457390.3.peg.3305 or 457390.3.peg.3898 or (457390.3.peg.4283 and 457390.3.peg.4284 and 457390.3.peg.4285) or (457390.3.peg.4309 and 457390.3.peg.4310) or 457390.3.peg.4392 or 457390.3.peg.4483 or 457390.3.peg.478 or 457390.3.peg.920 or 457390.3.peg.93 or (457390.3.peg.97 and 457390.3.peg.98)

2. Galactokinase (GALK)
   ATP + D-Galactose → ADP + (2R,3R,4S,5R,6R)-3,4,5-trihydroxy-6-(hydroxymethyl)oxan-2-yl phosphate + H+  (cytosol)
   Genes: 457390.3.peg.876

3. UDPglucose 4-Epimerase (UDPG4E), EC 5.1.3.2
   UDPglucose ⇌ UDP-D-galactose(2-)  (cytosol)
   Genes: 457390.3.peg.1226 or 457390.3.peg.3926 or 457390.3.peg.501 or 457390.3.peg.782 or 457390.3.peg.856